Path2Models BMID000000141570: Inositol phosphate metabolism
Organism: Methylobacterium nodulans (strain ORS2060 / LMG 21967)
15 reactions and 25 genes.
The model assigns no subsystems; reactions are grouped by the KEGG pathway of their KEGG reaction, so a group may be only a fragment of its pathway. Arrows are two-way because the pipeline did not curate directions.

1. D-glyceraldehyde-3-phosphate aldose-ketose-isomerase, EC 5.3.1.1
   glycerone phosphate <=> D-glyceraldehyde 3-phosphate  (intracellular)
   Genes: Mnod_5571 or MetaCyc_GCZK_5629_MONOMER

2. 1D-myo-inositol-3-phosphate lyase (isomerizing), EC 5.5.1.4
   beta-D-glucose 6-phosphate(2-) <=> 1D-myo-inositol 3-phosphate(2-)  (intracellular)
   Genes: Mnod_4642 or MetaCyc_GCZK_4687_MONOMER

3. 1D-myo-Inositol 3-phosphate phosphohydrolase, EC 3.1.3.25
   H2O + 1D-myo-inositol 3-phosphate(2-) <=> myo-inositol + phosphate  (intracellular)
   Genes: Mnod_0361 or Mnod_1726 or Mnod_4828 or Mnod_7280 or MetaCyc_GCZK_369_MONOMER or MetaCyc_GCZK_1703_MONOMER or MetaCyc_GCZK_2077_MONOMER

4. myo-Inositol:NAD+ 2-oxidoreductase, EC 1.1.1.18
   H(+) + NADH(2-) + 2,4,6/3,5-pentahydroxycyclohexanone <=> myo-inositol + NAD(+)  (intracellular)
   Genes: Mnod_7807

5. 1D-myo-Inositol 4-phosphate phosphohydrolase, EC 3.1.3.25
   H2O + 1D-myo-inositol 4-phosphate(2-) <=> myo-inositol + phosphate  (intracellular)
   Genes: Mnod_0361 or Mnod_1726 or Mnod_4828 or Mnod_7280

6. 1D-myo-Inositol 1-phosphate phosphohydrolase, EC 3.1.3.25
   H2O + 1D-myo-inositol 1-phosphate(2-) <=> myo-inositol + phosphate  (intracellular)
   Genes: Mnod_0361 or Mnod_1726 or Mnod_4828 or Mnod_7280 or MetaCyc_GCZK_369_MONOMER or MetaCyc_GCZK_1703_MONOMER or MetaCyc_GCZK_2077_MONOMER or MetaCyc_GCZK_1740_MONOMER or MetaCyc_GCZK_4874_MONOMER or MetaCyc_GCZK_7364_MONOMER

7. 3-Oxopropanoate:NAD+ oxidoreductase (decarboxylating, CoA-acetylating), EC 1.2.1.-, 1.2.1.18, 1.2.1.27
   CoA + 3-oxopropanoate + NAD(+) <=> NADH(2-) + CO(2) + acetyl-CoA(4-)  (intracellular)
   Genes: Mnod_2175 or Mnod_2521 or MetaCyc_GCZK_2199_MONOMER or MetaCyc_GCZK_2546_MONOMER

8. 3-Oxopropanoate:NADP+ oxidoreductase (decarboxylating, CoA-acetylating), EC 1.2.1.-, 1.2.1.18
   CO(2) + acetyl-CoA(4-) + NADPH <=> CoA + 3-oxopropanoate + NADP(+)  (intracellular)
   Genes: Mnod_2175 or Mnod_2521

9. 2-Deoxy-5-keto-D-gluconic acid 6-phosphate Dihydroxyacetone phosphate-lyase, EC 4.1.2.13, 4.1.2.29
   3-oxopropanoate + glycerone phosphate <=> 6-phosphonato-5-dehydro-2-deoxy-D-gluconate(3-)  (intracellular)

10. ATP:5-dehydro-2-deoxy-D-gluconate 6-phosphotransferase, EC 2.7.1.92
   H(+) + 6-phosphonato-5-dehydro-2-deoxy-D-gluconate(3-) + ADP <=> 5-dehydro-2-deoxy-D-gluconate + ATP  (intracellular)
   Genes: Mnod_7803 or MetaCyc_GCZK_8304_MONOMER

11. 5-Deoxy-glucuranate isomerase, EC 5.3.1.-, 5.3.1.n1
   5-dehydro-2-deoxy-D-gluconate <=> 5-deoxy-D-glucuronate  (intracellular)
   Genes: Mnod_7801

12. 3D-(3,5/4)-Trihydroxycyclohexane-1,2-dione acylhydrolase (decyclizing), EC 3.7.1.-, 3.7.1.n2
   H(+) + 3D-3,5/4-trihydroxycyclohexane-1,2-dione + H2O <=> H(+) + 5-deoxy-D-glucuronate  (intracellular)
   Genes: Mnod_7802

13. D-chiro-inositol:NAD+ oxidoreductase, EC 1.1.1.18, 1.1.1.n6
   H(+) + NADH(2-) + 2D-2,3,5/4,6-pentahydroxycyclohexanone <=> 1D-chiro-inositol + NAD(+)  (intracellular)
   Genes: Mnod_7807

14. 2,4,6/3,5-Pentahydroxycyclohexanone hydro-lyase, EC 4.2.1.44
   H(+) + 3D-3,5/4-trihydroxycyclohexane-1,2-dione + H2O <=> 2,4,6/3,5-pentahydroxycyclohexanone  (intracellular)
   Genes: Mnod_7800

15. R09952, EC 5.3.99.-, 5.3.99.n1
   2,4,6/3,5-pentahydroxycyclohexanone <=> 2D-2,3,5/4,6-pentahydroxycyclohexanone  (intracellular)
   Genes: Mnod_7806

Genes: Mnod_5571, MetaCyc_GCZK_5629_MONOMER, Mnod_2175, Mnod_2521, MetaCyc_GCZK_2199_MONOMER, MetaCyc_GCZK_2546_MONOMER, Mnod_0361, Mnod_1726, Mnod_4828, Mnod_7280, MetaCyc_GCZK_369_MONOMER, MetaCyc_GCZK_1703_MONOMER, MetaCyc_GCZK_2077_MONOMER, Mnod_4642, MetaCyc_GCZK_4687_MONOMER, Mnod_7807, MetaCyc_GCZK_1740_MONOMER, MetaCyc_GCZK_4874_MONOMER, MetaCyc_GCZK_7364_MONOMER, Mnod_7800, Mnod_7802, Mnod_7801, Mnod_7803, MetaCyc_GCZK_8304_MONOMER, Mnod_7806